One subsystem of Alcanivorax-pacificus (paromita98/RECONSTRUCTION-OF-GENOME-SCALE-METABOLIC-MODEL), a genome-scale metabolic model of Isoalcanivorax pacificus: 5 reactions and 4 genes.

1. O-acetyl-L-homoserine:methanethiol 3-amino-3-carboxypropyltransferase, EC 2.5.1.49
   MTTL + O-Acetyl-L-homoserine → H+ + L-Methionine + Acetate  (cytosol)
   Genes: NZ_CP004387_1_1842699_1843880 or NZ_CP004387_1_3872893_3871658
   KEGG R00651; MetaNetX MNXR95634

2. O-acetyl-L-homoserine:hydrogen sulfide S-(3-amino-3-carboxypropyl)transferase, EC 2.5.1.49
   O-Acetyl-L-homoserine + H2S → Acetate + Homocysteine  (cytosol)
   Genes: NZ_CP004387_1_1842699_1843880 or NZ_CP004387_1_3872893_3871658
   KEGG R01287; MetaNetX MNXR95631

3. 5-Methylthio-5-deoxy-D-ribose-1-phosphate ketol-isomerase, EC 5.3.1.23
   methylthioribose-1-phosphate ⇌ methylthioribulose-1-phosphate  (cytosol)
   Genes: NZ_CP004387_1_2143153_2144154
   KEGG R04420; MetaNetX MNXR101759

4. O3-acetyl-L-serine:thiosulfate 2-amino-2-carboxyethyltransferase (reducing, L-cysteine-forming), EC 2.5.1.49
   O-Acetyl-L-serine + H2S2O3 + trdrd → H+ + Acetate + Sulfite + L-Cysteine + trdox  (cytosol)
   Genes: NZ_CP004387_1_1842699_1843880 or NZ_CP004387_1_2812254_2811754 or NZ_CP004387_1_3872893_3871658
   KEGG R04859; MetaNetX MNXR95636

5. S-methyl-5-thioribose-1-phosphate isomerase, EC 5.3.1.23
   5-Deoxyribose-1-phosphate ⇌ 5-deoxy-D-ribulose-1-phosphate-c0  (cytosol)
   Genes: NZ_CP004387_1_2143153_2144154

Subsystem: S-methyl-5-thio-alpha-D-ribose 1-phosphate degradation II